Cardiolipin Biosynthesis CL(18:4(6Z,9Z,12Z,15Z)/20:4(5Z,8Z,11Z,14Z)/22:6(4Z,7Z,10Z,13Z,16Z,19Z)/18:1(9Z)) (SMP0220234)

Organism: Homo sapiens
Category: Metabolite Pathway / Metabolic

Summary
Cardiolipin (CL) is an important component of the inner mitochondrial membrane where it constitutes about 20% of the total lipid composition. It is essential for the optimal function of numerous enzymes that are involved in mitochondrial energy metabolism (Wikipedia). Cardiolipin biosynthesis occurs mainly in the mitochondria, but there also exists an alternative synthesis route for CDP-diacylglycerol that takes place in the endoplasmic reticulum. This second route may supplement this pathway. All membrane-localized enzymes are coloured dark green in the image. First, dihydroxyacetone phosphate (or glycerone phosphate) from glycolysis is used by the cytosolic enzyme glycerol-3-phosphate dehydrogenase [NAD(+)] to synthesize sn-glycerol 3-phosphate. Second, the mitochondrial outer membrane enzyme glycerol-3-phosphate acyltransferase esterifies an acyl-group to the sn-1 position of sn-glycerol 3-phosphate to form 1-acyl-sn-glycerol 3-phosphate (lysophosphatidic acid or LPA). Third, the enzyme 1-acyl-sn-glycerol-3-phosphate acyltransferase converts LPA into phosphatidic acid (PA or 1,2-diacyl-sn-glycerol 3-phosphate) by esterifying an acyl-group to the sn-2 position of the glycerol backbone. PA is then transferred to the inner mitochondrial membrane to continue cardiolipin synthesis. Fourth, magnesium-dependent phosphatidate cytidylyltransferase catalyzes the conversion of PA into CDP-diacylglycerol. Fifth, CDP-diacylglycerol--glycerol-3-phosphate 3-phosphatidyltransferase synthesizes phosphatidylglycerophosphate (PGP). Sixth, phosphatidylglycerophosphatase and protein-tyrosine phosphatase dephosphorylates PGP to form phosphatidylglycerol (PG). Last, cardiolipin synthase catalyzes the synthesis of cardiolipin by transferring a phosphatidyl group from a second CDP-diacylglycerol to PG. It requires a divalent metal cation cofactor.

Reactions among these elements
1. Dihydroxyacetone phosphate + NADH => Glycerol 3-phosphate + NAD; catalysed by Glycerol-3-phosphate dehydrogenase [NAD(+)], cytoplasmic (GPD1)
2. Stearidonoyl-CoA + Glycerol 3-phosphate => Coenzyme A + LysoPA(18:4(6Z,9Z,12Z,15Z)/0:0); catalysed by Glycerol-3-phosphate acyltransferase (GPAM)
3. LysoPA(18:4(6Z,9Z,12Z,15Z)/0:0) + Arachidonyl-CoA => Coenzyme A + PA(18:4(6Z,9Z,12Z,15Z)/20:4(5Z,8Z,11Z,14Z)); catalysed by 1-Acyl-sn-glycerol-3-phosphate acyltransferase epsilon

Proteins
Glycerol-3-phosphate dehydrogenase [NAD(+)], cytoplasmic (GPD1, P21695); 1-Acyl-sn-glycerol-3-phosphate acyltransferase epsilon (AGPAT5, Q9NUQ2); Phosphatidate cytidylyltransferase 2 (CDS2, O95674); CDP-diacylglycerol--glycerol-3-phosphate 3-phosphatidyltransferase, mitochondrial (PGS1, Q32NB8); Phosphatidylglycerophosphatase and protein-tyrosine phosphatase 1 (PTPMT1, Q8WUK0); Cardiolipin synthase (CRLS1, Q9UJA2); Glycerol-3-phosphate acyltransferase

Genes in the diagram
GPAM

Metabolites
Arachidonyl-CoA; CDP-DG(22:6(4Z,7Z,10Z,13Z,16Z,19Z)/18:1(9Z)); Coenzyme A; Cytidine monophosphate; Cytidine triphosphate; Dihydroxyacetone phosphate; Glycerol 3-phosphate; Hydrogen Ion; LysoPA(18:4(6Z,9Z,12Z,15Z)/0:0); NAD; NADH; PA(18:4(6Z,9Z,12Z,15Z)/20:4(5Z,8Z,11Z,14Z)); PG(16:0/16:0); Phosphate; Pyrophosphate; Stearidonoyl-CoA; Water

References
PMID 16678169, PMID 21173190, PMID 22409430, PMID 18238778, PMID 16460752, PMID 24549054, PMID 7772607, PMID 14702039, PMID 17974005